Amino sugar and nucleotide sugar metabolism in Clostridiaceae bacterium BRH_c20a
Subsystem of 1629719.0 (lanl/friendlyNets), a genome-scale metabolic model of Clostridiaceae bacterium BRH_c20a. It holds 11 reactions and 9 genes.
The model file names no subsystems; reactions are grouped by the subsystem or pathway that their identifiers have in BiGG, VMH, KEGG or MetaCyc, so a group may be only a fragment of its pathway.

1. UDP-N-acetylmuramate:NADP+ oxidoreductase, EC 1.1.1.158, 1.3.1.98
   NADP + UDP-MurNAc <=> UDP-N-acetylglucosamine enolpyruvate + NADPH + H+  (cytosol)
   Genes: KJS19254.1

2. Acetyl-CoA:D-glucosamine-1-phosphate N-acetyltransferase, EC 2.3.1.157
   D-Glucosamine1-phosphate + Acetyl-CoA => N-Acetyl-D-glucosamine1-phosphate + CoA + H+  (cytosol)
   Genes: KJS23285.1 and KJS23285.1

3. UTP:N-acetyl-alpha-D-glucosamine-1-phosphate uridylyltransferase, EC 2.7.7.23
   UTP + N-Acetyl-D-glucosamine1-phosphate => PPi + UDP-N-acetylglucosamine  (cytosol)
   Genes: KJS23285.1 and KJS23285.1

4. UDP-N-acetyl-D-glucosamine 2-epimerase, EC 3.2.1.183, 5.1.3.14
   H2O + UDP-N-acetylglucosamine => N-Acetyl-D-mannosamine + UDP  (cytosol)
   Genes: KJS20235.1

5. phosphoenolpyruvate:N-acetyl-D-mannosamine C-(1-carboxyvinyl)transferase (phosphate-hydrolysing, 2-carboxy-2-oxoethyl-forming), EC 2.5.1.56, 4.1.3.19
   H2O + Phosphoenolpyruvate + N-Acetyl-D-mannosamine => Neu5Ac + Phosphate  (cytosol)
   Genes: KJS22149.1

6. UDP-N-acetyl-D-glucosamine 2-epimerase, EC 5.1.3.14
   UDP-N-acetylglucosamine <=> UDP-N-acetyl-D-mannosamine  (cytosol)
   Genes: KJS20235.1

7. UDP-N-acetyl-D-mannosamine:NAD+ 1-oxidoreductase, EC 1.1.1.-, 1.1.1.336
   H2O + 2 NAD + UDP-N-acetyl-D-mannosamine <=> 2 NADH + 3 H+ + UDP-N-acetyl-D-mannosaminouronate  (cytosol)
   Genes: KJS19598.1

8. Phosphoenolpyruvate:UDP-N-acetyl-D-glucosamine 1-carboxyvinyl-transferase, EC 2.5.1.7
   UDP-N-acetylglucosamine + Phosphoenolpyruvate => Phosphate + UDP-N-acetylglucosamine enolpyruvate  (cytosol)
   Genes: KJS19292.1 or KJS20247.1

9. UDP-N-acetyl-D-glucosamine 4-epimerase, EC 5.1.3.2, 5.1.3.7
   UDP-N-acetylglucosamine => UDP-N-acetyl-D-galactosamine  (cytosol)

10. D-Glucosamine 1-phosphate 1,6-phosphomutase, EC 5.4.2.10
   D-Glucosamine1-phosphate <=> D-Glucosamine phosphate  (cytosol)
   Genes: KJS20837.1

11. D-glucosamine-6-phosphate aminohydrolase (ketol isomerizing), EC 3.5.99.6
   H2O + D-Glucosamine phosphate => NH3 + D-fructose-6-phosphate  (cytosol)
   Genes: KJS20776.1